Organism: Rattus norvegicus
Category: Metabolic

## Description
A triglyceride (TG, triacylglycerol, TAG, or triacylglyceride) is an ester derived from glycerol and three fatty acids. Triglycerides are the main constituents of body fat in humans and other animals, as well as vegetable fat. They are also present in the blood to enable the bidirectional transference of adipose fat and blood glucose from the liver, and are a major component of human skin oils (Wikipedia). De novo biosynthesis of triglycerides is also known as the phosphatidic acid pathway, and it is mainly associated with the liver and adipose tissue. All membrane-localized enzymes are coloured dark green in the image. First, dihydroxyacetone phosphate (or glycerone phosphate) from glycolysis is used by the cytosolic enzyme glycerol-3-phosphate dehydrogenase [NAD(+)] to synthesize sn-glycerol 3-phosphate. Second, the mitochondrial outer membrane enzyme glycerol-3-phosphate acyltransferase esterifies an acyl-group to the sn-1 position of sn-glycerol 3-phosphate to form 1-acyl-sn-glycerol 3-phosphate (lysophosphatidic acid or LPA). The next three steps are localized to the endoplasmic reticulum membrane. The enzyme 1-acyl-sn-glycerol-3-phosphate acyltransferase converts LPA into phosphatidic acid (1,2-diacyl-sn-glycerol 3-phosphate) by esterifying an acyl-group to the sn-2 position of the glycerol backbone. Next, magnesium-dependent phosphatidate phosphatase catalyzes the conversion of phosphatidic acid into diacylglycerol. Last, the enzyme diacylglycerol O-acyltransferase synthesizes triacylglycerol from diacylglycerol and a fatty acyl-CoA.

## Steps
1. NADH + Dihydroxyacetone phosphate + Hydrogen Ion => NAD + Glycerol 3-phosphate; enzyme: Glycerol-3-phosphate dehydrogenase [NAD(+)], cytoplasmic (Gpd1l)
2. Tetradecanoyl-CoA + Glycerol 3-phosphate => Coenzyme A + LPA(14:0/0:0); enzyme: Glycerol-3-phosphate acyltransferase 2, mitochondrial (Gpat2)
3. Transport: LPA(14:0/0:0) [Mitochondrial Outer Membrane] => LPA(14:0/0:0) [Endoplasmic Reticulum Membrane]
4. Stearoyl-CoA + LPA(14:0/0:0) => Coenzyme A + PA(14:0/18:0); enzyme: 1-acylglycerol-3-phosphate O-acyltransferase 1
5. Water + PA(14:0/18:0) => DG(14:0/18:0/0:0) + Phosphate; enzyme: Lipin 2
6. DG(14:0/18:0/0:0) + gamma-Linolenoyl-CoA => Coenzyme A + TG(14:0/18:0/18:3(6Z,9Z,12Z)); enzyme: Diacylglycerol O-acyltransferase (Dgat1)

## Linked pathways
Glycolysis via Dihydroxyacetone phosphate

## Proteins
Glycerol-3-phosphate dehydrogenase [NAD(+)] (Gpd1l, D3ZAP9); Glycerol-3-phosphate acyltransferase 2, mitochondrial (Gpat2, D3ZI76); 1-acylglycerol-3-phosphate O-acyltransferase 1; Lipin 2; Diacylglycerol O-acyltransferase 1 (Dgat1, Q9ERM3)

## Metabolites
Coenzyme A; DG(14:0/18:0/0:0); Dihydroxyacetone phosphate; Glycerol 3-phosphate; Hydrogen Ion; LPA(14:0/0:0); NAD; NADH; PA(14:0/18:0); Phosphate; Stearoyl-CoA; TG(14:0/18:0/18:3(6Z,9Z,12Z)); Tetradecanoyl-CoA; Water; gamma-Linolenoyl-CoA

Pathway: De Novo Triacylglycerol Biosynthesis TG(14:0/18:0/18:3(6Z,9Z,12Z)) (SMP0088054, PW089073)